Phenylalanine metabolism in Campylobacter jejuni subsp jejuni 04199
Subsystem of AGORA2 Campylobacter jejuni subsp jejuni 04199, a genome-scale metabolic model of Campylobacter jejuni subsp jejuni 04199, version 2.01. It holds 11 reactions and 17 genes.

1. 3-deoxy-D-arabino-heptulosonate 7-phosphate synthetase (DDPA), EC 4.1.2.15
   D-Erythrose 4-phosphate + H2O + Phosphoenolpyruvate -> 2-Dehydro-3-deoxy-D-arabino-heptonate 7-phosphate + phosphate  (cytosol)
   Genes: unknown genes and CJMHH5_RS06665

2. 3-dehydroquinate synthase (DHQS), EC 4.2.3.4
   2-Dehydro-3-deoxy-D-arabino-heptonate 7-phosphate -> 3-Dehydroquinate + phosphate  (cytosol)
   Genes: CJMHH5_RS01460 or WP_002852978.1

3. 3-dehydroquinate dehydratase, irreversible (DHQTi), EC 4.2.1.10
   3-Dehydroquinate -> 3-Dehydroshikimate + H2O  (cytosol)
   Genes: CJMHH5_RS05010 or WP_002852001.1

4. shikimate dehydrogenase (SHK3Dr), EC 1.1.1.25
   3-Dehydroshikimate + H+ + NADPH <-> NADP+ + Shikimate  (cytosol)
   Genes: CJMHH5_RS07310 or WP_002858718.1

5. shikimate kinase (SHKK), EC 2.7.1.71
   ATP + Shikimate -> ADP + H+ + Shikimate 5-phosphate  (cytosol)
   Genes: 1111076.3.1454_1.peg

6. 3-phosphoshikimate 1-carboxyvinyltransferase (PSCVT), EC 2.5.1.19
   Phosphoenolpyruvate + Shikimate 5-phosphate <-> 5-O-(1-Carboxyvinyl)-3-phosphoshikimate + phosphate  (cytosol)
   Genes: 1111076.3.580_6.peg

7. chorismate synthase (CHORS), EC 4.2.3.5
   5-O-(1-Carboxyvinyl)-3-phosphoshikimate -> chorismate + phosphate  (cytosol)
   Genes: 1111076.3.667_9.peg

8. chorismate mutase (CHORM), EC 5.4.99.5
   chorismate -> Prephenate  (cytosol)
   Genes: 1111076.3.1013_10_13.peg

9. L-arogenate:2-oxoglutarate aminotransferase (LARGNAT), EC 2.6.1.57
   L-Arogenate + Oxaloacetate <-> L-aspartate + Prephenate  (cytosol)
   Genes: 1111076.3.1012_17_20.peg or 1111076.3.1012_17_20.peg or 1111076.3.1389_21.peg or 1111076.3.1843_20.peg or 1111076.3.1844_20.peg or 1111076.3.1845_20.peg or 1111076.3.824_21.peg

10. prephenate dehydratase (PPNDH), EC 4.2.1.51
   H+ + Prephenate -> CO2 + H2O + keto-phenylpyruvate  (cytosol)
   Genes: 1111076.3.1013_10_13.peg

11. Phenylalanine Transaminase (PHETA1), EC 2.6.1.1, 2.6.1.42, 2.6.1.5, 2.6.1.57, 2.6.1.58, 2.6.1.9
   2-Oxoglutarate + L-phenylalanine <-> L-glutamate + keto-phenylpyruvate  (cytosol)
   Genes: 1111076.3.1012_17_20.peg or 1111076.3.1012_17_20.peg or 1111076.3.1389_21.peg or 1111076.3.1843_20.peg or 1111076.3.1844_20.peg or 1111076.3.1845_20.peg or 1111076.3.824_21.peg

Genes: 1111076.3.1013_10_13.peg, 1111076.3.667_9.peg, CJMHH5_RS06665, CJMHH5_RS01460, WP_002852978.1, CJMHH5_RS05010, WP_002852001.1, 1111076.3.1012_17_20.peg, 1111076.3.1389_21.peg, 1111076.3.1843_20.peg, 1111076.3.1844_20.peg, 1111076.3.1845_20.peg, 1111076.3.824_21.peg, 1111076.3.580_6.peg, CJMHH5_RS07310, WP_002858718.1, 1111076.3.1454_1.peg